# Virion - Bacteriophage lambda - Yersinia pestis Harbin35
KEGG pathway ypj03258
Organism: Yersinia pestis Harbin35 (Prokaryotes > Bacteria > Enterobacteria > Yersinia)
Genes are placed on KEGG's reference pathway by orthology. The organism may not use every step.
Class: Genetic Information Processing > Information processing in viruses

## Genes
CH55_616: phage tail tape measure protein, lambda family [K26972]
CH55_615: phage minor tail family protein [K26973]
CH55_614: phage minor tail protein L [K26974]
CH55_613: hypothetical protein [K26975]
CH55_4225: phage minor tail protein L
